EMBL GEMs Arthrobacter castelli DSM 16402: Glycine, serine, alanine, and threonine metabolism
Organism: Arthrobacter castelli DSM 16402
4 reactions and 3 genes.
The model file names no subsystems; reactions are grouped by the subsystem or pathway that their identifiers have in BiGG, VMH, KEGG or MetaCyc, so a group may be only a fragment of its pathway.

reaction | equation | compartment | EC | gene rule | PMID
Glycine C acetyltransferase  irreversible | L-2-Amino-3-oxobutanoate + CoA → Acetyl-CoA + Glycine | cytosol | 2.3.1.37 | WP_026820215.1 | -
HSDx | L-Homoserine + NAD+ ⇌ L-Aspartate 4-semialdehyde + H+ + NADH | cytosol | 1.1.1.3 | WP_026818015.1 | -
L-allo-Threonine Aldolase | L-Allo-threonine → Acetaldehyde + Glycine | cytosol | 4.1.2.5 | WP_081416431.1 | -
Threonine aldolase | L-Threonine → Acetaldehyde + Glycine | cytosol | 4.1.2.5 | WP_081416431.1 | -